One subsystem of Path2Models BMID000000142481, a genome-scale metabolic model of Listeria monocytogenes N53-1: 24 reactions and 12 genes.
The model assigns no subsystems; reactions are grouped by the KEGG pathway of their KEGG reaction, so a group may be only a fragment of its pathway. Arrows are two-way because the pipeline did not curate directions.

reaction | equation | compartment | EC | gene rule | PMID
R03898 | H2O + citraconate(2-) <=> D-erythro-3-methylmalate(2-) | intracellular | 4.2.1.35 | BN419_2388 or BN419_2389 | -
(2R,3S)-3-methylmalate:NAD+ oxidoreductase | NADH(2-) + CO(2) + 2-oxobutanoate <=> D-erythro-3-methylmalate(2-) + NAD(+) | intracellular | 1.1.1.85, 1.1.1.n5 | BN419_2387 | -
3-Isopropylmalate:NAD+ oxidoreductase | H(+) + NADH(2-) + (2S)-2-isopropyl-3-oxosuccinate(2-) <=> NAD(+) + (2R,3S)-3-isopropylmalate(2-) | intracellular | 1.1.1.85 | BN419_2387 | -
3-Isopropylmalate hydro-lyase | (2R,3S)-3-isopropylmalate(2-) <=> 2-isopropylmaleate(2-) + H2O | intracellular | 4.2.1.33 | BN419_2388 or BN419_2389 | -
2-Isopropylmalate hydro-lyase | (2S)-2-isopropylmalate(2-) <=> 2-isopropylmaleate(2-) + H2O | intracellular | 4.2.1.33 | BN419_2388 or BN419_2389 | -
L-leucine:NAD+ oxidoreductase (deaminating) | H(+) + NADH(2-) + NH4(+) + 4-methyl-2-oxopentanoate <=> L-leucine zwitterion + H2O + NAD(+) | intracellular | 1.4.1.9 | BN419_1188 | -
L-Leucine:2-oxoglutarate aminotransferase | 4-methyl-2-oxopentanoate + L-glutamate <=> L-leucine zwitterion + 2-oxoglutarate | intracellular | 2.6.1.42, 2.6.1.6, 2.6.1.67 | BN419_1188 | -
L-Valine:2-oxoglutarate aminotransferase | 3-methyl-2-oxobutanoate + L-glutamate <=> L-valine zwitterion + 2-oxoglutarate | intracellular | 2.6.1.42, 2.6.1.6 | BN419_1188 | -
L-Isoleucine:2-oxoglutarate aminotransferase | 2-oxoglutarate + L-isoleucine zwitterion <=> (S)-3-methyl-2-oxovalerate + L-glutamate | intracellular | 2.6.1.42, 2.6.1.67 | BN419_1188 | -
(R)-2,3-Dihydroxy-3-methylpentanoate hydro-lyase | H2O + (S)-3-methyl-2-oxovalerate <=> (2R,3R)-2,3-dihydroxy-3-methylpentanoate | intracellular | 4.2.1.9 | BN419_2378 | -
(R)-2,3-Dihydroxy-3-methylpentanoate:NADP+ oxidoreductase (isomerizing) | H(+) + (R)-3-hydroxy-3-methyl-2-oxopentanoate + NADPH <=> (2R,3R)-2,3-dihydroxy-3-methylpentanoate + NADP(+) | intracellular | 1.1.1.86 | BN419_2385 | -
(R)-2,3-Dihydroxy-3-methylbutanoate:NADP+ oxidoreductase (isomerizing) | H(+) + 3-hydroxy-3-methyl-2-oxobutanoate + NADPH <=> NADP(+) + 2,3-dihydroxy-3-methylbutanoate | intracellular | 1.1.1.86 | BN419_2385 | -
2,3-Dihydroxy-3-methylbutanoate hydro-lyase | 2,3-dihydroxy-3-methylbutanoate <=> H2O + 3-methyl-2-oxobutanoate | intracellular | 4.2.1.9 | BN419_2378 | -
acetyl-CoA:3-methyl-2-oxobutanoate C-acetyltransferase (thioester-hydrolysing, carboxymethyl-forming) | H2O + acetyl-CoA(4-) + 3-methyl-2-oxobutanoate <=> H(+) + CoA + (2S)-2-isopropylmalate(2-) | intracellular | 2.3.3.13, 4.1.3.12 | BN419_2386 | -
L-Valine:pyruvate aminotransferase | 3-methyl-2-oxobutanoate + L-alanine zwitterion <=> L-valine zwitterion + pyruvate | intracellular | 2.6.1.66 | BN419_1188 | -
pyruvate:2-oxobutanoate acetaldehydetransferase (decarboxylating) | H(+) + 2-oxobutanoate + pyruvate <=> (S)-2-hydroxy-2-ethyl-3-oxobutanoate + CO(2) | intracellular | 2.2.1.6, 4.1.3.18 | BN419_2381 or BN419_2382 or BN419_2383 or BN419_2411 | -
(S)-2-Aceto-2-hydroxybutanoate:NADP+ oxidoreductase (isomerizing) | (S)-2-hydroxy-2-ethyl-3-oxobutanoate <=> (R)-3-hydroxy-3-methyl-2-oxopentanoate | intracellular | 1.1.1.86, 5.4.99.3 | BN419_2385 | -
pyruvate:pyruvate acetaldehydetransferase (decarboxylating) | H(+) + 2 pyruvate <=> CO(2) + 2-acetyllactate | intracellular | 2.2.1.6, 4.1.3.18 | BN419_2381 or BN419_2382 or BN419_2383 or BN419_2411 | -
2-Acetolactate methylmutase | 3-hydroxy-3-methyl-2-oxobutanoate <=> 2-acetyllactate | intracellular | 1.1.1.86, 5.4.99.3 | BN419_2385 | -
R01652 | H(+) + (2S)-2-isopropyl-3-oxosuccinate(2-) <=> CO(2) + 4-methyl-2-oxopentanoate | intracellular | 1.1.1.85 | BN419_2387 | -
L-Valine:NAD+ oxidoreductase(deaminating) | H(+) + NADH(2-) + NH4(+) + 3-methyl-2-oxobutanoate <=> L-valine zwitterion + H2O + NAD(+) | intracellular | 1.4.1.23, 1.4.1.9 | BN419_1188 | -
L-Isoleucine:NAD+ oxidoreductase(deaminating) | H2O + L-isoleucine zwitterion + NAD(+) <=> H(+) + NADH(2-) + NH4(+) + (S)-3-methyl-2-oxovalerate | intracellular | 1.4.1.9 | BN419_1188 | -
L-threonine ammonia-lyase (2-oxobutanoate-forming) | NH4(+) + 2-oxobutanoate <=> L-threonine zwitterion | intracellular | 4.3.1.19 | BN419_2390 | -
(R)-2-Methylmalate hydro-lyase | H2O + citraconate(2-) <=> D-citramalate(2-) | intracellular | 4.2.1.35 | BN419_2388 or BN419_2389 | -

Subsystem: Valine, leucine and isoleucine biosynthesis